Lactobacillus plantarum subsp. plantarum NC8 (Tjmoutinho/Lactobacillus): Purine metabolism
Organism: Lactiplantibacillus plantarum subsp. plantarum NC8
46 reactions and 39 genes.
The model file names no subsystems; reactions are grouped by the subsystem or pathway that their identifiers have in BiGG, VMH, KEGG or MetaCyc, so a group may be only a fragment of its pathway.

- H2O + ATP → ADP + Phosphate + H+ in the cytosol. ATP phosphohydrolase (protein-secreting) (EC 3.6.1.15, 3.6.1.3, 3.6.1.5), encoded by 1036177_._3_._peg_._1388 or 1036177_._3_._peg_._983.
- ATP + APS ⇌ ADP + 3-phosphoadenylylsulfate + H+ in the cytosol. ATP:adenylylsulfate 3'-phosphotransferase (EC 2.7.1.25), encoded by 1036177_._3_._peg_._1769.
- H2O + Guanosine 3',5'-bis(diphosphate) → PPi + GDP in the cytosol. guanosine-3',5'-bis(diphosphate) 3'-diphosphohydrolase (EC 3.1.7.2), encoded by 1036177_._3_._peg_._2289.
- ATP + AMP + H+ ⇌ 2 ADP in the cytosol. ATP:AMP phosphotransferase (EC 2.7.4.3), encoded by 1036177_._3_._peg_._1511.
- GTP + trdrd → H2O + dGTP + trdox in the cytosol. 2'-Deoxyguanosine 5'-triphosphate:oxydized-thioredoxin 2'-oxidoreductase (EC 1.17.4.2), encoded by 1036177_._3_._peg_._3042.
- ATP + dGDP ⇌ ADP + dGTP in the cytosol. ATP:dGDP phosphotransferase (EC 2.7.4.6), encoded by 1036177_._3_._peg_._819.
- ATP + Deoxyguanosine ⇌ ADP + H+ + dGMP in the cytosol. ATP:deoxyguanosine 5'-phosphotransferase (EC 2.7.1.113), encoded by ((1036177_._3_._peg_._1476 or 1036177_._3_._peg_._1735) and (1036177_._3_._peg_._1476 or 1036177_._3_._peg_._1735)) or (1036177_._3_._peg_._1476 or 1036177_._3_._peg_._1735).
- ATP + H+ + dGMP ⇌ ADP + dGDP in the cytosol. ATP:(d)GMP phosphotransferase (EC 2.7.4.12, 2.7.4.8), encoded by 1036177_._3_._peg_._1953 or 1036177_._3_._peg_._1953.
- H2O + Adenosine ⇌ D-Ribose + Adenine in the cytosol. Adenosine ribohydrolase (EC 3.2.2.1, 3.2.2.7, 3.2.2.8), encoded by 1036177_._3_._peg_._2765.
- H2O + Xanthosine ⇌ D-Ribose + XAN in the cytosol. Xanthosine ribohydrolase (EC 3.2.2.1, 3.2.2.8), encoded by 1036177_._3_._peg_._2765.
- H2O + Inosine ⇌ D-Ribose + HYXN in the cytosol. Inosine ribohydrolase (EC 3.2.2.1, 3.2.2.2, 3.2.2.8), encoded by 1036177_._3_._peg_._2765.
- H2O + Guanosine ⇌ D-Ribose + Guanine in the cytosol. Guanosine ribohydrolase (EC 3.2.2.1, 3.2.2.8), encoded by 1036177_._3_._peg_._2765.
- PRPP + Guanine → PPi + H+ + GMP in the cytosol. GMP:diphosphate 5-phospho-alpha-D-ribosyltransferase (EC 2.4.2.22, 2.4.2.7, 2.4.2.8), encoded by 1036177_._3_._peg_._1075.
- NADPH + 2 H+ + GMP → NADP + NH3 + IMP in the cytosol. inosine-5'-phosphate:NADP+ oxidoreductase (aminating) (EC 1.6.6.8, 1.7.1.7), encoded by 1036177_._3_._peg_._263.
- GTP + L-Aspartate + IMP → Phosphate + GDP + 2 H+ + Adenylosuccinate in the cytosol. IMP:L-aspartate ligase (GDP-forming) (EC 6.3.4.4), encoded by 1036177_._3_._peg_._262.
- Adenylosuccinate ⇌ AMP + Fumarate in the cytosol. N6-(1,2-dicarboxyethyl)AMP AMP-lyase (fumarate-forming) (EC 4.3.2.2), encoded by 1036177_._3_._peg_._261 or 1036177_._3_._peg_._261.
- SAICAR ⇌ H+ + Fumarate + AICAR in the cytosol. 1-(5'-Phosphoribosyl)-5-amino-4-(N-succinocarboxamide)-imidazole AMP-lyase (EC 4.3.2.2), encoded by 1036177_._3_._peg_._261 or 1036177_._3_._peg_._261.
- 10-Formyltetrahydrofolate + AICAR ⇌ Tetrahydrofolate + FAICAR in the cytosol. 10-Formyltetrahydrofolate:5'-phosphoribosyl-5-amino-4-imidazolecarboxamide formyltransferase (EC 2.1.2.3), encoded by 1036177_._3_._peg_._2859 and 1036177_._3_._peg_._2859.
- 10-Formyltetrahydrofolate + GAR ⇌ H+ + Tetrahydrofolate + N-Formyl-GAR in the cytosol. 10-Formyltetrahydrofolate:5'-phosphoribosylglycinamide formyltransferase (EC 2.1.2.2), encoded by 1036177_._3_._peg_._2860 or 1036177_._3_._peg_._2860.
- H2O + ATP + L-Glutamine + N-Formyl-GAR → ADP + Phosphate + L-Glutamate + H+ + 5'-Phosphoribosylformylglycinamidine in the cytosol. 5'-Phosphoribosylformylglycinamide:L-glutamine amido-ligase (ADP-forming) (EC 6.3.5.3), encoded by 1036177_._3_._peg_._2863 and 1036177_._3_._peg_._2864 and 1036177_._3_._peg_._2865.
- ATP + 5'-Phosphoribosylformylglycinamidine ⇌ ADP + Phosphate + H+ + AIR in the cytosol. 2-(Formamido)-N1-(5-phosphoribosyl)acetamidine cyclo-ligase (ADP-forming) (EC 6.3.3.1), encoded by 1036177_._3_._peg_._2861 or 1036177_._3_._peg_._2861.
- H2O + IMP ⇌ FAICAR in the cytosol. IMP 1,2-hydrolase (decyclizing) (EC 2.1.2.3, 3.5.4.10), encoded by 1036177_._3_._peg_._2859 and 1036177_._3_._peg_._2859.
- H2O + NAD + IMP ⇌ NADH + H+ + XMP in the cytosol. IMP:NAD+ oxidoreductase (EC 1.1.1.205), encoded by 1036177_._3_._peg_._198.
- ATP + H+ + GMP ⇌ ADP + GDP in the cytosol. ATP:GMP phosphotransferase (EC 2.7.4.8), encoded by 1036177_._3_._peg_._1953 or 1036177_._3_._peg_._1953.
- PRPP + HYXN → PPi + H+ + IMP in the cytosol. IMP:diphosphate phospho-D-ribosyltransferase (EC 2.4.2.8), encoded by 1036177_._3_._peg_._1075.
- PRPP + XAN → PPi + H+ + XMP in the cytosol. XMP:pyrophosphate phosphoribosyltransferase (EC 2.4.2.22, 2.4.2.8), encoded by 1036177_._3_._peg_._1075 or 1036177_._3_._peg_._1579.
- H2O + H+ + Adenine → NH3 + HYXN in the cytosol. Adenine aminohydrolase (EC 3.5.4.2), encoded by 1036177_._3_._peg_._309.
- PRPP + Adenine → PPi + AMP + H+ in the cytosol. AMP:diphosphate phospho-D-ribosyltransferase (EC 2.4.2.7, 2.4.2.8), encoded by 1036177_._3_._peg_._1704 or 1036177_._3_._peg_._2406.
- H2O + L-Glutamine + PRPP → PPi + L-Glutamate + H+ + 5-Phosphoribosylamine in the cytosol. 5-phosphoribosylamine:diphosphate phospho-alpha-D-ribosyltransferase (glutamate-amidating) (EC 2.4.2.14), encoded by 1036177_._3_._peg_._2862 or 1036177_._3_._peg_._1989.
- ATP + Glycine + 5-Phosphoribosylamine → ADP + Phosphate + H+ + GAR in the cytosol. 5-Phospho-D-ribosylamine:glycine ligase (ADP-forming) (EC 6.3.4.13), encoded by 1036177_._3_._peg_._2858.
- ATP + GDP ⇌ ADP + GTP in the cytosol. ATP:GDP phosphotransferase (EC 2.7.4.6), encoded by 1036177_._3_._peg_._819.
- ATP + L-Aspartate + 5'-Phosphoribosyl-4-carboxy-5-aminoimidazole → ADP + Phosphate + H+ + SAICAR in the cytosol. 1-(5-Phosphoribosyl)-5-amino-4-carboxyimidazole:L-aspartate ligase (ADP-forming) (EC 6.3.2.6), encoded by 1036177_._3_._peg_._2866 or 1036177_._3_._peg_._2861.
- ATP + IDP ⇌ ADP + ITP in the cytosol. ATP:IDP phosphotransferase (EC 2.7.4.6), encoded by 1036177_._3_._peg_._819.
- H2O + ADPribose → AMP + 2 H+ + ribose-5-phosphate in the cytosol. ADPribose ribophosphohydrolase (EC 3.6.1.-, 3.6.1.13, 3.6.1.21), encoded by 1036177_._3_._peg_._2490.
- ATP + Deoxyadenosine ⇌ ADP + H+ + dAMP in the cytosol. ATP:deoxyadenosine 5'-phosphotransferase (EC 2.7.1.76), encoded by (1036177_._3_._peg_._1476 or 1036177_._3_._peg_._1735) and (1036177_._3_._peg_._1476 or 1036177_._3_._peg_._1735).
- ATP + H+ + dAMP ⇌ ADP + dADP in the cytosol. ATP:dAMP phosphotransferase (EC 2.7.4.11, 2.7.4.3), encoded by 1036177_._3_._peg_._1511.
- ATP + dADP ⇌ ADP + dATP in the cytosol. ATP:dADP phosphotransferase (EC 2.7.4.6), encoded by 1036177_._3_._peg_._819.
- ADP + trdrd → H2O + dADP + trdox in the cytosol. 2'-Deoxyadenosine 5'-diphosphate:oxidized-thioredoxin 2'-oxidoreductase (EC 1.17.4.1), encoded by 1036177_._3_._peg_._1193 and 1036177_._3_._peg_._1194 and 1036177_._3_._peg_._2823.
- ATP + GTP ⇌ AMP + 2 H+ + Guanosine 5'-triphosphate,3'-diphosphate in the cytosol. ATP:GTP 3'-diphosphotransferase (EC 2.7.6.5), encoded by 1036177_._3_._peg_._2289 or (1036177_._3_._peg_._2523 or 1036177_._3_._peg_._854).
- H2O + 2',3'-Cyclic AMP → H+ + 3'-AMP in the cytosol. 2',3'-Cyclic AMP 3'-nucleotidohydrolase (EC 3.1.4.16), encoded by 1036177_._3_._peg_._349.
- H2O + 2',3'-Cyclic GMP → H+ + Gp in the cytosol. 2',3'-Cyclic GMP 3'-nucleotidohydrolase (EC 3.1.4.16), encoded by 1036177_._3_._peg_._349.
- ATP + Adenosine ⇌ ADP + AMP + H+ in the cytosol. ATP:adenosine 5'-phosphotransferase (EC 2.7.1.20, 2.7.1.74), encoded by 1036177_._3_._peg_._1864.
- GDP + trdrd → H2O + dGDP + trdox in the cytosol. 2'-Deoxyguanosine 5'-diphosphate:oxidized-thioredoxin 2'-oxidoreductase (EC 1.17.4.1), encoded by 1036177_._3_._peg_._1193 and 1036177_._3_._peg_._1194 and 1036177_._3_._peg_._2823.
- H2O + 5-Hydroxyisourate → H+ + 5-Hydroxy-2-oxo-4-ureido-2,5-dihydro-1H-imidazole-5-carboxylate in the cytosol. 5-Hydroxyisourate amidohydrolase (EC 3.5.2.17), encoded by 1036177_._3_._peg_._2846.
- 5-Hydroxy-2-oxo-4-ureido-2,5-dihydro-1H-imidazole-5-carboxylate → CO2 + (R)-Allantoin in the cytosol. rxn04457, no gene assigned.
- ATP + trdrd → H2O + dATP + trdox in the cytosol. 2'-Deoxyadenosine 5'-triphosphate:oxydized-thioredoxin 2'-oxidoreductase (EC 1.17.4.2), encoded by 1036177_._3_._peg_._3042.

Genes: 1036177_._3_._peg_._1075, 1036177_._3_._peg_._1388, 1036177_._3_._peg_._983, 1036177_._3_._peg_._261, 1036177_._3_._peg_._1769, 1036177_._3_._peg_._2289, 1036177_._3_._peg_._263, 1036177_._3_._peg_._1511, 1036177_._3_._peg_._309, 1036177_._3_._peg_._3042, 1036177_._3_._peg_._1476, 1036177_._3_._peg_._1735, 1036177_._3_._peg_._2765, 1036177_._3_._peg_._1704, 1036177_._3_._peg_._2406, 1036177_._3_._peg_._2862, 1036177_._3_._peg_._1989, 1036177_._3_._peg_._819, 1036177_._3_._peg_._262, 1036177_._3_._peg_._1953, 1036177_._3_._peg_._2866, 1036177_._3_._peg_._2861, 1036177_._3_._peg_._1579, 1036177_._3_._peg_._2859, 1036177_._3_._peg_._2490, 1036177_._3_._peg_._2858, 1036177_._3_._peg_._1193, 1036177_._3_._peg_._1194, 1036177_._3_._peg_._2823, 1036177_._3_._peg_._2523, 1036177_._3_._peg_._854, 1036177_._3_._peg_._349, 1036177_._3_._peg_._198, 1036177_._3_._peg_._2863, 1036177_._3_._peg_._2864, 1036177_._3_._peg_._2865, 1036177_._3_._peg_._1864, 1036177_._3_._peg_._2846, 1036177_._3_._peg_._2860